A KEGG organism pathway
Organism: Burkholderia pseudomallei 1026b (Prokaryotes > Bacteria > Betaproteobacteria > Burkholderia)
Projected from a reference pathway through KEGG orthologs, so not all of it need apply to this organism.
Only part of this genome's gene assignments is listed here.

Interactions and regulation (reference wiring, genes placed by orthology)
  bpeA binds bpeB.
  The complex of bpeA + bpeB binds BP1026B_I0200 [tolC]/BP1026B_II1369 [tolC].
  lpxA activates KDO2-lipid A.

Genes
  lpxA (BP1026B_I1248): UDP-N-acetylglucosamine acyltransferase [K00677; EC 2.3.1.129]
  BP1026B_I2689: N-acetylmuramoyl-L-alanine amidase, AMIC precursor protein [K01448; EC 3.5.1.28]
  bpeA (BP1026B_I2737): membrane fusion protein, multidrug efflux system [K03585]
  dsbA (BP1026B_I3125): thiol:disulfide interchange protein [K03673; EC 1.8.4.15]
  ppiA (BP1026B_I1144): peptidyl-prolyl cis-trans isomerase A precursor [K03767; EC 5.2.1.8]
  BP1026B_I0885: peptidase [K04771; EC 3.4.21.107]
  BP1026B_I1975: hypothetical protein [K04771; EC 3.4.21.107]
  BP1026B_I2742: serine protease [K04771; EC 3.4.21.107]
  BP1026B_I1405: glycosyl transferase, group 2 family protein [K10012; EC 2.4.2.53]
  BP1026B_I0200: TolC family type I secretion outer membrane protein [K12340]
  BP1026B_II1369: outer membrane protein TolC [K12340]
  bpeB (BP1026B_I2736): multidrug efflux pump [K18138]

The pathway described above: Cationic antimicrobial peptide (CAMP) resistance - Burkholderia pseudomallei 1026b
KEGG pathway bpz01503
Class: Human Diseases > Drug resistance: antimicrobial
